# RNA polymerase - Prosthecochloris sp. CIB 2401
KEGG pathway proc03020
Organism: Prosthecochloris sp. CIB 2401 (Prokaryotes > Bacteria > Chlorobiota > Prosthecochloris)
Derived from the reference map by orthology, which does not show that the pathway is active here.
Class: Genetic Information Processing > Transcription

Genes
* rpoB (Ptc2401_00267): DNA-directed RNA polymerase subunit beta [K03043; EC 2.7.7.6]
* rpoC (Ptc2401_00268): DNA-directed RNA polymerase subunit beta' [K03046; EC 2.7.7.6]
* rpoA (Ptc2401_02090): DNA-directed RNA polymerase subunit alpha [K03040; EC 2.7.7.6]
